Drug metabolism - other enzymes in Staphylococcus condimenti
Subsystem of 70255.15 (emmamglass/ProbioticsAndWomensHealth), a genome-scale metabolic model of Staphylococcus condimenti. It holds 10 reactions and 12 genes.
The model file names no subsystems; reactions are grouped by the subsystem or pathway that their identifiers have in BiGG, VMH, KEGG or MetaCyc, so a group may be only a fragment of its pathway.
Gene identifiers with a prefix, such as scv:A4G25_01515, appear to be sequence matches in KEGG and can belong to other species.

1. 5'-deoxy-5-fluorocytidine aminohydrolase, EC 3.5.4.5
   5'-Deoxy-5-fluorocytidine + H2O + H+ <-> Doxifluridine + NH3  (cytosol)
   Genes: scv:A4G25_01515

2. ATP:5-fluorodeoxyuridine 5'-phosphotransferase, EC 2.7.1.21
   Floxuridine + ATP <-> 5-Fluorodeoxyuridine monophosphate + ADP + H+  (cytosol)
   Genes: scv:A4G25_12055

3. 6-Methylthiopurine 5'-Monophosphate Ribonucleotide:Diphosphate Phospho-D-Ribosyltransferase, EC 2.4.2.8
   6-Methylmercaptopurine + PRPP <-> 6-Methylthioinosine-5'-monophosphate + PPi + H+  (cytosol)
   Genes: scv:A4G25_06940

4. 6-Thioinosine 5'-Monophosphate:Diphosphate Phospho-D-Ribosyltransferase, EC 2.4.2.8
   Mercaptopurine + PRPP <-> 6-Thioinosine 5'-monophosphate + PPi + H+  (cytosol)
   Genes: scv:A4G25_06940

5. 6-thioinosine 5'-monophosphate:NAD+ oxidoreductase, EC 1.1.1.205
   6-Thioinosine 5'-monophosphate + H2O + NAD <-> 6-Thioxanthine 5'-monophosphate + NADH + H+  (cytosol)
   Genes: thm:CL1_0803 or cag:Cagg_3391 or scv:A4G25_07530 or bzg:C4H11_10405

6. 6-Thioxanthine 5'-Monophosphate:L-Glutamine Amido-Ligase (Amp-Forming), EC 6.3.5.2
   6-Thioxanthine 5'-monophosphate + H2O + ATP + L-Glutamine <-> 6-Thioguanosine monophosphate + PPi + AMP + L-Glutamate + 3 H+  (cytosol)
   Genes: scv:A4G25_07525 or lsz:JCM16776_0247

7. 6-Thioguanosine Monophosphate:Diphosphate Phospho-D-Ribosyltransferase, EC 2.4.2.8
   Thioguanine + PRPP <-> PPi + H+ + 6-Thioguanosine monophosphate  (cytosol)
   Genes: scv:A4G25_06940

8. ATP:5-fluorouridine 5'-phosphotransferase, EC 2.7.1.48
   5-Fluorouridine + ATP <-> 5-Fluorouridine monophosphate + ADP + H+  (cytosol)
   Genes: djj:COP05_03410 or scv:A4G25_01355

9. acetyl-CoA:acetylhydrazine N-acetyltransferase, EC 2.3.1.5
   Acetylhydrazine + Acetyl-CoA -> Diacetylhydrazine + CoA  (cytosol)
   Genes: adi:B5T_00427

10. acetyl-CoA: isoniazid N-acetyltransferase, EC 2.3.1.5
   Isoniazid + Acetyl-CoA -> N-Acetylisoniazid + CoA  (cytosol)
   Genes: adi:B5T_00427